One subsystem of 126385.6 (emmamglass/ProbioticsAndWomensHealth), a genome-scale metabolic model of Providencia alcalifaciens: 4 reactions and 1 gene.
The model file names no subsystems; reactions are grouped by the subsystem or pathway that their identifiers have in BiGG, VMH, KEGG or MetaCyc, so a group may be only a fragment of its pathway.
Gene identifiers with a prefix, such as splm:BXU08_15545, appear to be sequence matches in KEGG and can belong to other species.

- Episterol + NADP ⇌ 5-Dehydroepisterol + NADPH + H+ in the cytosol. 5alpha-cholest-7-en-3beta-ol, NAD(P)H:oxygen 5-oxidoreductase (EC 1.14.21.6), encoded by splm:BXU08_15545.
- Episterol ⇌ 2 H+ + 5-Dehydroepisterol in the cytosol. R07491 (EC 1.14.21.6, 1.3.3.-), encoded by splm:BXU08_15545.
- delta7-Avenasterol ⇌ 5-Dehydroavenasterol + 2 H+ in the cytosol. rxn07317 (EC 1.14.21.6), encoded by splm:BXU08_15545.
- Lathosterol + NADPH + O2 + H+ → Provitamin D3 + 2 H2O + NADP in the cytosol. Delta7-Sterol-C5(6)-Desaturase (EC 1.14.21.6), encoded by splm:BXU08_15545.

Subsystem: Steroid biosynthesis